Starch and sucrose metabolism in Geobacillus sp. (strain C56-T3)
Subsystem of Path2Models BMID000000141123, a genome-scale metabolic model of Geobacillus sp. (strain C56-T3). It holds 21 reactions and 36 genes.
The model assigns no subsystems; reactions are grouped by the KEGG pathway of their KEGG reaction, so a group may be only a fragment of its pathway. Arrows are two-way because the pipeline did not curate directions.

1. alpha-D-Glucose 6-phosphate ketol-isomerase, EC 5.3.1.9
   beta-D-fructofuranose 6-phosphate(2-) <=> alpha-D-glucose 6-phosphate(2-)  (intracellular)
   Genes: GC56T3_0579 or MetaCyc_GI2V_630_MONOMER
   KEGG R02740

2. alpha-D-Glucose 1-phosphate 1,6-phosphomutase, EC 5.4.2.10, 5.4.2.2, 5.4.2.5, 5.4.2.6, 5.4.2.8
   alpha-D-glucose 6-phosphate(2-) <=> alpha-D-glucose 1-phosphate(2-)  (intracellular)
   Genes: GC56T3_0412 or GC56T3_2964 or MetaCyc_GI2V_462_MONOMER or MetaCyc_GI2V_3056_MONOMER
   KEGG R00959

3. UTP:alpha-D-glucose-1-phosphate uridylyltransferase, EC 2.7.7.9
   H(+) + diphosphate(3-) + UDP-D-glucose(2-) <=> H(+) + UTP (3-) + alpha-D-glucose 1-phosphate(2-)  (intracellular)
   Genes: GC56T3_3274 or GC56T3_3307 or MetaCyc_GI2V_3392_MONOMER or MetaCyc_GI2V_3425_MONOMER
   KEGG R00289

4. ATP:alpha-D-glucose-1-phosphate adenylyltransferase, EC 2.7.7.27
   H(+) + ATP + alpha-D-glucose 1-phosphate(2-) <=> diphosphate(3-) + ADP-D-glucose  (intracellular)
   Genes: GC56T3_0604 or GC56T3_0605 or MetaCyc_GI2V_673_MONOMER or MetaCyc_GI2V_674_MONOMER
   KEGG R00948

5. ADP-glucose:1,4-alpha-D-glucan 4-alpha-D-glucosyltransferase, EC 2.4.1.21
   linear maltodextrin + ADP <=> ADP-D-glucose + linear maltodextrin  (intracellular)
   Genes: GC56T3_0606
   KEGG R02421, R06049

6. 1,4-alpha-D-Glucan:orthophosphate alpha-D-glucosyltransferase, EC 2.4.1.1
   linear maltodextrin + alpha-D-glucose 1-phosphate(2-) <=> starch + phosphate  (intracellular)
   Genes: GC56T3_0607
   KEGG R02111, R06185

7. 1,4-alpha-D-Glucan glucanohydrolase, EC 3.2.1.1
   starch <=> starch + H2O  (intracellular)
   Genes: GC56T3_2854 or GC56T3_3190
   KEGG R02108, R06209

8. 1,4-alpha-D-Glucan:1,4-alpha-D-glucan 4-alpha-D-glycosyltransferase, EC 2.4.1.25
   maltose <=> D-glucopyranose + linear maltodextrin  (intracellular)
   Genes: GC56T3_2947
   KEGG R05196, R06069

9. alpha,alpha-Trehalose-6-phosphate phosphoglucohydrolase, EC 3.2.1.122, 3.2.1.93
   H2O + alpha,alpha-trehalose 6-phosphate(2-) <=> D-glucopyranose + beta-D-glucose 6-phosphate(2-)  (intracellular)
   Genes: GC56T3_1796
   KEGG R00837, R06113

10. beta-D-Glucose 1-phosphate 1,6-phosphomutase, EC 5.4.2.6
   beta-D-glucose 1-phosphate(2-) <=> beta-D-glucose 6-phosphate(2-)  (intracellular)
   Genes: GC56T3_2406 or MetaCyc_GI2V_2497_MONOMER
   KEGG R02728

11. ATP:alpha-D-glucose 6-phosphotransferase, EC 2.7.1.1, 2.7.1.2
   H(+) + alpha-D-glucose 6-phosphate(2-) + ADP <=> ATP + alpha-D-glucose  (intracellular)
   Genes: GC56T3_1045
   KEGG R01786

12. sucrose alpha-glucohydrolase, EC 3.2.1.20, 3.2.1.21, 3.2.1.22, 3.2.1.26, 3.2.1.48
   sucrose + H2O <=> beta-D-fructofuranose + alpha-D-glucose  (intracellular)
   Genes: GC56T3_2947
   KEGG R00802, R06088

13. maltose glucohydrolase, EC 3.2.1.20
   maltose + H2O <=> 2 alpha-D-glucose  (intracellular)
   Genes: GC56T3_2947
   KEGG R00028, R06084

14. alpha-D-Glucose 6-phosphate phosphohydrolase, EC 3.1.3.9
   H2O + alpha-D-glucose 6-phosphate(2-) <=> phosphate + alpha-D-glucose  (intracellular)
   Genes: GC56T3_1045
   KEGG R01788

15. ATP:D-fructose 6-phosphotransferase, EC 2.7.1.1, 2.7.1.4
   H(+) + ADP + beta-D-fructofuranose 6-phosphate(2-) <=> beta-D-fructofuranose + ATP  (intracellular)
   Genes: GC56T3_3216
   KEGG R00760, R00867

16. UDP-glucose:NAD+ 6-oxidoreductase, EC 1.1.1.22
   H2O + UDP-D-glucose(2-) + 2 NAD(+) <=> 3 H(+) + 2 NADH(2-) + UDP-alpha-D-glucuronate(3-)  (intracellular)
   Genes: GC56T3_2704 or GC56T3_3257 or GC56T3_3298 or MetaCyc_GI2V_2796_MONOMER or MetaCyc_GI2V_3294_MONOMER or MetaCyc_GI2V_3375_MONOMER or MetaCyc_GI2V_3416_MONOMER
   KEGG R00286

17. UDP-glucuronate 4-epimerase, EC 5.1.3.6
   UDP-alpha-D-galacturonate <=> UDP-alpha-D-glucuronate(3-)  (intracellular)
   Genes: GC56T3_3299
   KEGG R01385

18. R02780, EC 2.7.1.69
   2 H(+) + alpha,alpha-trehalose 6-phosphate(2-) + Protein histidine <=> alpha,alpha-trehalose + Protein N(pi)-phospho-L-histidine  (intracellular)
   Genes: GC56T3_1795 or GC56T3_3425
   KEGG R02780, R06229

19. Protein-N(pai)-phosphohistidine:sugar N(pai)-phosphotransferase, EC 2.7.1.69
   2 H(+) + maltose 6'-phosphate(2-) + Protein histidine <=> maltose + Protein N(pi)-phospho-L-histidine  (intracellular)
   Genes: GC56T3_3425
   KEGG R04111, R06236

20. D-xylose xylohydrolase, EC 3.2.1.37
   H2O + 1,4-beta-D-Xylan <=> D-xylose + 1,4-beta-D-Xylan  (intracellular)
   Genes: GC56T3_1647
   KEGG R01433, R06203

21. 1,4-(1,3;1,4)-beta-D-Glucan 4-glucanohydrolase, EC 3.2.1.4, 3.2.1.91
   H2O + Cellulose <=> cellobiose + Cellulose  (intracellular)
   Genes: GC56T3_0779
   KEGG R02886